# Degradation of aromatic compounds - Psychrobacter urativorans
KEGG pathway pur01220
Organism: Psychrobacter urativorans (Prokaryotes > Bacteria > other Gammaproteobacteria > Psychrobacter)
Genes are placed on KEGG's reference pathway by orthology. The organism may not use every step.
Class: Pathway map

Microorganisms are known to be capable of degrading diverse chemical substances including man-made chemicals in the environment that are mostly aromatic compounds. This diagram illustrates combination patterns of reaction modules for biodegradation of aromatic compounds, consisting of three main types of ring dihydroxylation modules, followed by meta- or ortho-cleavage modules, together with an optional preprocessing module for converting methyl group to carboxyl group on the aromatic ring.

## Reactions
2-Hydroxy-2,4-pentadienoate => 4-Hydroxy-2-oxopentanoate. 2-Hydroxy-2,4-pentadienoate + H2O <=> 4-Hydroxy-2-oxopentanoate (R02601, EC 4.2.1.80). Catalysed by 2-keto-4-pentenoate hydratase: AOC03_11585.
4-Hydroxy-2-oxopentanoate => Pyruvate + Acetaldehyde. Acetaldehyde + Pyruvate <=> 4-Hydroxy-2-oxopentanoate (R00750, EC 4.1.3.39). Catalysed by 4-hydroxy 2-oxovalerate aldolase: AOC03_11595.
Acetaldehyde => Acetyl-CoA. Acetaldehyde + CoA + NAD+ <=> Acetyl-CoA + NADH + H+ (R00228, EC 1.2.1.10). Catalysed by acetaldehyde dehydrogenase: AOC03_11590.
trans-Cinnamate => cis-3-(3-Carboxyethenyl)-3,5-cyclohexadiene-1,2-diol. trans-Cinnamate + Oxygen + NADH + H+ <=> cis-3-(3-Carboxyethenyl)-3,5-cyclohexadiene-1,2-diol + NAD+ (R06783, EC 1.14.12.19). Catalysed by 3-phenylpropionate/trans-cinnamate dioxygenase ferredoxin reductase component: AOC03_11575; 3-phenylpropionate/trans-cinnamate dioxygenase ferredoxin component: AOC03_11570.
5-Carboxymethyl-2-hydroxymuconate <=> 5-Carboxy-2-oxohept-3-enedioate (R04379, EC 5.3.3.10). Catalysed by 5-carboxymethyl-2-hydroxymuconate isomerase: AOC03_07140.
2-Oxo-2,3-dihydrofuran-5-acetate => 3-Oxoadipate. 2-Oxo-2,3-dihydrofuran-5-acetate + H2O <=> 3-Oxoadipate (R02991, EC 3.1.1.24). Catalysed by 3-oxoadipate enol-lactonase: AOC03_10235.
Ethylbenzene => cis-1,2-Dihydro-3-ethylcatechol. Ethylbenzene + Oxygen + NADH + H+ <=> cis-1,2-Dihydro-3-ethylcatechol + NAD+ (R05440, EC 1.14.12.-). Catalysed by ethylbenzene dioxygenase subunit alpha: AOC03_11610; ethylbenzene dioxygenase subunit beta: AOC03_11615.
Phenylpropanoate => cis-3-(Carboxy-ethyl)-3,5-cyclo-hexadiene-1,2-diol. Phenylpropanoate + Oxygen + NADH + H+ <=> cis-3-(Carboxy-ethyl)-3,5-cyclo-hexadiene-1,2-diol + NAD+ (R06782, EC 1.14.12.19). Catalysed by 3-phenylpropionate/trans-cinnamate dioxygenase ferredoxin reductase component: AOC03_11575; 3-phenylpropionate/trans-cinnamate dioxygenase ferredoxin component: AOC03_11570.
1-Hydroxymethylnaphthalene => 1-Naphthaldehyde. 1-Hydroxymethylnaphthalene + NAD+ <=> 1-Naphthaldehyde + NADH + H+ (R06917, EC 1.1.1.1). Catalysed by S-(hydroxymethyl)glutathione dehydrogenase / alcohol dehydrogenase: AOC03_09360; alcohol dehydrogenase, propanol-preferring: AOC03_09790.
(2-Naphthyl)methanol => 2-Naphthaldehyde. (2-Naphthyl)methanol + NAD+ <=> 2-Naphthaldehyde + NADH + H+ (R06927, EC 1.1.1.1). Catalysed by S-(hydroxymethyl)glutathione dehydrogenase / alcohol dehydrogenase: AOC03_09360; alcohol dehydrogenase, propanol-preferring: AOC03_09790.
